Pentose phosphate pathway in an organism or community that the file does not name
Subsystem of N_pharaonis (ankueken/network_reduction_by_balanced_complexes), a genome-scale metabolic model of an organism or community that the file does not name. It holds 17 reactions.
The model file names no subsystems; reactions are grouped by the subsystem or pathway that their identifiers have in BiGG, VMH, KEGG or MetaCyc, so a group may be only a fragment of its pathway.

- D-Ribose + ATP => ribose-5-phosphate + ADP + H+ in the intracellular. ATP:D-ribose 5-phosphotransferase, no gene assigned.
- ribose-5-phosphate => D-Ribulose5-phosphate in the intracellular. D-Ribose-5-phosphate ketol-isomerase, no gene assigned.
- D-Ribulose5-phosphate => ribose-5-phosphate in the intracellular. D-Ribose-5-phosphate ketol-isomerase, no gene assigned.
- ribose-5-phosphate + ATP => PRPP + AMP + H+ in the intracellular. ATP:D-ribose-5-phosphate pyrophosphotransferase, no gene assigned.
- PRPP + AMP + H+ => ribose-5-phosphate + ATP in the intracellular. ATP:D-ribose-5-phosphate pyrophosphotransferase, no gene assigned.
- ribose-5-phosphate => Ribose 1-phosphate in the intracellular. D-Ribose 1,5-phosphomutase, no gene assigned.
- Ribose 1-phosphate => ribose-5-phosphate in the intracellular. D-Ribose 1,5-phosphomutase, no gene assigned.
- PRPP + ADP => ATP + Ribose 1,5-bisphosphate in the intracellular. ATP:ribose-1,5-bisphosphate phosphotransferase, no gene assigned.
- ATP + Ribose 1,5-bisphosphate => PRPP + ADP in the intracellular. ATP:ribose-1,5-bisphosphate phosphotransferase, no gene assigned.
- deoxyribose-1-phosphate => deoxyribose-5-phosphate in the intracellular. 2-Deoxy-D-ribose 1-phosphate 1,5-phosphomutase, no gene assigned.
- deoxyribose-5-phosphate => Glyceraldehyde3-phosphate + Acetaldehyde in the intracellular. 2-Deoxy-D-ribose-5-phosphate acetaldehyde-lyase, no gene assigned.
- Glyceraldehyde3-phosphate + Acetaldehyde => deoxyribose-5-phosphate in the intracellular. 2-Deoxy-D-ribose-5-phosphate acetaldehyde-lyase, no gene assigned.
- deoxyribose-5-phosphate => deoxyribose-1-phosphate in the intracellular. 2-Deoxy-D-ribose 1-phosphate 1,5-phosphomutase, no gene assigned.
- GLCN + ATP => ADP + 6-Phospho-D-gluconate + H+ in the intracellular. ATP:D-Gluconate 6-phosphotransferase, no gene assigned.
- NADP + 6-Phospho-D-gluconate => CO2 + NADPH + D-Ribulose5-phosphate in the intracellular. 6-Phospho-D-gluconate:NADP+ 2-oxidoreductase (decarboxylating), no gene assigned.
- H2O + Gluconolactone => GLCN + H+ in the intracellular. D-Glucono-1,5-lactone lactonohydrolase, no gene assigned.
- GLCN + H+ => H2O + Gluconolactone in the intracellular. D-Glucono-1,5-lactone lactonohydrolase, no gene assigned.